Pathway: Quorum sensing - Lactobacillus delbrueckii subsp. bulgaricus ATCC BAA-365
KEGG pathway lbu02024
Organism: Lactobacillus delbrueckii subsp. bulgaricus ATCC BAA-365 (Prokaryotes > Bacteria > Bacilli > Lactobacillus)
Projected from a reference pathway through KEGG orthologs, so not all of it need apply to this organism.
Class: Cellular Processes > Cellular community - prokaryotes

Quorum sensing (QS) is a regulatory system that allows bacteria to share information about cell density and adjust gene expression accordingly. All QS bacteria produce and release chemical signal molecules called autoinducers (AIs) that increase in concentration as a function of cell density. The most commonly studied AIs belong to one of the following three categories: acylated homoserine lactones, also referred to as AI-1, used by Gram-negative bacteria; peptide signals, used by Gram-positive bacteria; and AI-2, used by both Gram-negative and Gram-positive bacteria. QS can be divided into at least 4 steps: production of AIs by the bacterial cell; release of AIs, either actively or passively, into the surrounding environment; recognition of AIs by specific receptors; and leading to changes in gene regulation once they exceed a threshold concentration. The processes controlled by QS include virulence, competence, conjugation, antibiotic production, motility, sporulation, and biofilm formation.

## Interactions and regulation (reference wiring, genes placed by orthology)
- LBUL_0022 [agrC] activates LBUL_0021 [agrA] by phosphorylation.
- LBUL_0021 [agrA] induces expression of LBUL_0021 [agrA] and LBUL_0022 [agrC].
- LBUL_0088 [luxS]/LBUL_1233 [luxS] is linked to R-THMF (relation type not given).

## Genes
- LBUL_0088: Autoinducer AI2 synthesis LuxS-like protein [K07173; EC 4.4.1.21]
- LBUL_1233: Autoinducer AI2 synthesis LuxS-like protein [K07173; EC 4.4.1.21]
- LBUL_0022: Predicted signal transduction protein with a C-terminal ATPase domain [K07706; EC 2.7.13.3]
- LBUL_0021: Response regulator of the LytR/AlgR family [K07707]
- LBUL_0180: ABC-type oligopeptide transport system, periplasmic component [K15580]
- LBUL_0233: ABC-type oligopeptide transport system, periplasmic component [K15580]
- LBUL_0235: ABC-type oligopeptide transport system, periplasmic component [K15580]
- LBUL_0325: ABC-type oligopeptide transport system, periplasmic component [K15580]
- LBUL_0717: ABC-type oligopeptide transport system, periplasmic component [K15580]
- LBUL_0236: ABC-type dipeptide/oligopeptide/nickel transport system, permease component [K15581]
- LBUL_0237: ABC-type dipeptide/oligopeptide/nickel transport system, permease component [K15582]
- LBUL_0238: ABC-type dipeptide/oligopeptide/nickel transport system, ATPase component [K15583]
- LBUL_0239: ABC-type oligopeptide transport system, ATPase component [K10823]
- LBUL_1288: ABC-type oligopeptide transport system, periplasmic component [K02035]
- LBUL_1289: ABC-type oligopeptide transport system, periplasmic component [K02035]
- LBUL_1291: ABC-type dipeptide/oligopeptide/nickel transport system, permease component [K02033]
- LBUL_1293: ABC-type dipeptide/oligopeptide/nickel transport system, ATPase component [K02031]
- LBUL_1292: ABC-type oligopeptide transport system, ATPase component [K02032]
- LBUL_1387: Preprotein translocase subunit YidC [K03217]
- LBUL_2037: Preprotein translocase subunit YidC [K03217]
- LBUL_1546: protein translocase subunit secE/sec61 gamma [K03073]
- LBUL_1706: Preprotein translocase subunit SecG [K03075]
- LBUL_0370: protein translocase subunit secY/sec61 alpha [K03076]
- LBUL_1491: protein translocase subunit yajC [K03210]
- LBUL_0542: protein translocase subunit secA [K03070; EC 7.4.2.8]
- LBUL_1285: signal recognition particle-docking protein FtsY [K03110]
- LBUL_1282: signal recognition particle subunit FFH/SRP54 (srp54) [K03106; EC 3.6.5.4]
